One subsystem of output_pathwaytools_CFT073 (PaulineGHG/aucomana), a genome-scale metabolic model of an organism or community that the file does not name: 6 reactions and 15 genes.

1. Acetate kinase
   ATP + acetate ⇌ ADP + acetyl phosphate  (cytosol)
   Genes: (c4530) or (c2838)

2. Phosphate acetyltransferase
   phosphate + acetyl-CoA ⇌ acetyl phosphate + coenzyme A  (cytosol)
   Genes: c2840

3. Alcohol dehydrogenase, propanol-preferring
   ethanol + NAD+ ⇌ acetaldehyde + NADH + H+  (cytosol)
   Genes: (c0465) or (c4410) or (c1911)

4. D-lactate dehydrogenase
   (R)-lactate + NAD+ ⇌ pyruvate + NADH + H+  (cytosol)
   Genes: (c1827) or (c2664)

5. Putative conserved protein
   formate + acetyl-CoA ⇌ pyruvate + coenzyme A  (cytosol)
   Genes: (c4910) or (c4537) or (c0908)

6. Hydrogenase-2
   H2 + 2 an oxidized ferredoxin [iron-sulfur] cluster ⇌ 2 a reduced ferredoxin [iron-sulfur] cluster + 2 H+  (cytosol)
   Genes: (c3731) or (c1114) or (c3734) or (c1113)

Genes: c4530, c2838, c0465, c4410, c1911, c1827, c2664, c3731, c1114, c3734, c1113, c2840, c4910, c4537, c0908

Subsystem: superpathway of fermentation (Chlamydomonas reinhardtii)